1034345.3 (emmamglass/ProbioticsAndWomensHealth): Cysteine and methionine metabolism
Organism: Senegalimassilia anaerobia JC110
17 reactions and 19 genes.
The model file names no subsystems; reactions are grouped by the subsystem or pathway that their identifiers have in BiGG, VMH, KEGG or MetaCyc, so a group may be only a fragment of its pathway.
Gene identifiers with a prefix, such as gpa:GPA_06890, appear to be sequence matches in KEGG and can belong to other species.

1. 3-Mercaptolactate:NAD+ oxidoreductase (rxn02228_c), EC 1.1.1.27
   3-Mercaptolactate + NAD <=> Mercaptopyruvate + NADH + H+  (cytosol)
   Genes: gpa:GPA_06890

2. CGT (rxn34671_c), EC 2.6.1.1, 2.6.1.3
   L-Glutamate + Mercaptopyruvate <=> 2-Oxoglutarate + L-Cysteine  (cytosol)
   Genes: shi:Shel_27170 or eyy:EGYY_02660

3. L-Cysteate:2-oxoglutarate aminotransferase (rxn33740_c), EC 2.6.1.1
   L-Cysteate + 2-Oxoglutarate <=> 3-Sulfopyruvate + L-Glutamate  (cytosol)
   Genes: shi:Shel_27170 or eyy:EGYY_02660

4. 3-Sulfino-L-Alanine:2-Oxoglutarate Aminotransferase (rxn33295_c), EC 2.6.1.1
   3-Sulfinoalanine + 2-Oxoglutarate <=> 3-Sulfinopyruvate + L-Glutamate  (cytosol)
   Genes: shi:Shel_27170 or eyy:EGYY_02660

5. Serine Acetyltransferase (rxn27109_c), EC 2.3.1.30
   Acetyl-CoA + L-Serine <=> CoA + O-Acetyl-L-serine  (cytosol)
   Genes: ccu:Ccur_10990

6. Cysteine Synthase (rxn32343_c), EC 2.5.1.47, 2.5.1.65
   H2S + O-Acetyl-L-serine => Acetate + L-Cysteine  (cytosol)
   Genes: ddt:AAY81_09225

7. 5'-methylthioadenosine nucleosidase (rxn30734_c), EC 3.2.2.16, 3.2.2.9
   H2O + 5-Methylthioadenosine <=> 5-Methylthio-D-ribose + Adenine  (cytosol)
   Genes: ols:Olsu_1463

8. S-Adenosyl-L-homocysteine homocysteinylribohydrolase (rxn00143_c), EC 3.2.2.9
   H2O + S-Adenosyl-homocysteine <=> S-Ribosylhomocysteine + Adenine  (cytosol)
   Genes: ols:Olsu_1463

9. S-(5-deoxy-D-ribos-5-yl)-L-homocysteine homocysteine-lyase[(4S)-4,5-dihydroxypentan-2,3-dione-forming] (rxn14169_c), EC 4.4.1.21
   S-Ribosylhomocysteine => N-(3-Oxododecanoyl)homoserine lactone + Homocysteine  (cytosol)
   Genes: cbac:JI75_05250

10. 5-Methyltetrahydrofolate:L-homocysteine S-methyltransferase (rxn35345_c), EC 2.1.1.13
   Homocysteine + 5-Methyltetrahydrofolate <=> L-Methionine + Tetrahydrofolate  (cytosol)
   Genes: eel:EUBELI_01383 or aeq:AEQU_0205 or daa:AKL17_2636 or eyy:EGYY_28030

11. Methionine Adenosyltransferase (rxn28979_c), EC 2.5.1.6
   H2O + ATP + L-Methionine => Phosphate + PPi + S-Adenosyl-L-methionine + H+  (cytosol)
   Genes: eyy:EGYY_12560

12. DNA (cytosine-5-)-methyltransferase (rxn35283_c), EC 2.1.1.37
   DNA cytosine + S-Adenosyl-L-methionine <=> DNA 5-methylcytosine + S-Adenosyl-homocysteine + H+  (cytosol)
   Genes: pey:EE896_21945

13. 5-Methyltetrahydropteroyltriglutamate---Homocysteine S-Methyltransferase (rxn35284_c), EC 2.1.1.14
   Homocysteine + 5-Methyltetrahydropteroyltri-L-glutamate => L-Methionine + Tetrahydropteroyltri-L-glutamate  (cytosol)
   Genes: ols:Olsu_1351

14. L-Serine hydro-lyase (deaminating) (rxn00426_c), EC 4.3.1.17
   L-Serine <=> Dehydroalanine + H2O  (cytosol)
   Genes: ele:Elen_0952

15. Homoserine O-Succinyltransferase (rxn33981_c), EC 2.3.1.46
   Succinyl-CoA + L-Homoserine => O-Succinyl-L-homoserine + CoA  (cytosol)
   Genes: ele:Elen_0294

16. Acetyl-CoA:L-homoserine O-acetyltransferase (rxn01303_c), EC 2.3.1.31
   Acetyl-CoA + L-Homoserine => CoA + O-Acetyl-L-homoserine  (cytosol)
   Genes: ele:Elen_0294

17. O-Acetyl-L-Homoserine:Hydrogen Sulfide S-(3-Amino-3-Carboxypropyl)Transferase (rxn35281_c), EC 2.5.1.49, 4.2.99.10
   O-Acetyl-L-homoserine + H2S => Acetate + Homocysteine  (cytosol)
   Genes: rch:RUM_07500 or caer:CSV91_01745 or aeq:AEQU_1955

Genes: eel:EUBELI_01383, aeq:AEQU_0205, daa:AKL17_2636, eyy:EGYY_28030, ddt:AAY81_09225, rch:RUM_07500, caer:CSV91_01745, aeq:AEQU_1955, gpa:GPA_06890, ccu:Ccur_10990, shi:Shel_27170, eyy:EGYY_02660, ols:Olsu_1463, ols:Olsu_1351, eyy:EGYY_12560, cbac:JI75_05250, pey:EE896_21945, ele:Elen_0952, ele:Elen_0294